Nucleotide metabolism - Pseudopodoces humilis (Tibetan ground-tit)
KEGG pathway phi01232
Organism: Pseudopodoces humilis (Tibetan ground-tit) (Eukaryotes > Animals > Birds > Passeriformes)
Derived from the reference map by orthology, which does not show that the pathway is active here.
Class: Pathway map

## Deoxyribonucleotide biosynthesis, ADP/GDP/CDP/UDP => dATP/dGTP/dCTP/dUTP (module M00053, complete in this genome)
(1) ADP => dADP. dADP + Thioredoxin disulfide + H2O <=> Thioredoxin + ADP (R02017, EC 1.17.4.1). Catalysed by ribonucleoside-diphosphate reductase subunit M1: RRM1 (102102024); ribonucleoside-diphosphate reductase subunit M2: RRM2 (102105482), RRM2B (102105901).
(2) dADP <=> dATP. ATP + dADP <=> ADP + dATP (R01137, EC 2.7.4.6). Catalysed by nucleoside-diphosphate kinase: NME3 (102101831), 102109073, 102109256, NME6 (102109563), NME4 (102113373), NME7 (102113928); adenylate/nucleoside-diphosphate kinase: AK9 (102112340).
(3) New starting compound: GDP => dGDP. dGDP + Thioredoxin disulfide + H2O <=> GDP + Thioredoxin (R02019, EC 1.17.4.1). Catalysed by ribonucleoside-diphosphate reductase subunit M1: RRM1; ribonucleoside-diphosphate reductase subunit M2: RRM2, RRM2B.
(4) dGDP <=> dGTP. ATP + dGDP <=> ADP + dGTP (R01857, EC 2.7.4.6). Catalysed by nucleoside-diphosphate kinase: NME3, 102109073, 102109256, NME6, NME4, NME7; adenylate/nucleoside-diphosphate kinase: AK9.
(5) New starting compound: CDP => dCDP. dCDP + Thioredoxin disulfide + H2O <=> Thioredoxin + CDP (R02024, EC 1.17.4.1). Catalysed by ribonucleoside-diphosphate reductase subunit M1: RRM1; ribonucleoside-diphosphate reductase subunit M2: RRM2, RRM2B.
(6) dCDP <=> dCTP. ATP + dCDP <=> ADP + dCTP (R02326, EC 2.7.4.6). Catalysed by nucleoside-diphosphate kinase: NME3, 102109073, 102109256, NME6, NME4, NME7; adenylate/nucleoside-diphosphate kinase: AK9.
(7) New starting compound: UDP <=> dUDP. dUDP + Thioredoxin disulfide + H2O <=> Thioredoxin + UDP (R02018, EC 1.17.4.1). Catalysed by ribonucleoside-diphosphate reductase subunit M1: RRM1; ribonucleoside-diphosphate reductase subunit M2: RRM2, RRM2B.
(8) dUDP <=> dUTP. ATP + dUDP <=> ADP + dUTP (R02331, EC 2.7.4.6). Catalysed by nucleoside-diphosphate kinase: NME3, 102109073, 102109256, NME6, NME4, NME7; adenylate/nucleoside-diphosphate kinase: AK9.

## Adenine ribonucleotide degradation, AMP => Urate (module M00958, complete in this genome)
(1) AMP => IMP. AMP + H2O <=> IMP + Ammonia (R00181, EC 3.5.4.6). Catalysed by AMP deaminase: AMPD2 (102099965), AMPD1 (102110098), AMPD3 (102114251).
(2) IMP => Inosine. IMP + H2O <=> Inosine + Orthophosphate (R01126, EC 3.1.3.5). Catalysed by 5'-nucleotidase: NT5C (102099704), NT5C1B (102100477), NT5C2 (102104697), NT5M (102107601), NT5DC4 (102109022), LOC102112924 (102112924), NT5C1A (102114623); 5'-nucleotidase: NT5E (102110124).
(3) From the substrate of step 1: AMP => Adenosine. AMP + H2O <=> Adenosine + Orthophosphate (R00183, EC 3.1.3.5). Catalysed by 5'-nucleotidase: NT5C, NT5C1B, NT5C2, NT5M, NT5DC4, LOC102112924, NT5C1A; 5'-nucleotidase: NT5E.
(4) Adenosine => Inosine. Adenosine + H2O <=> Inosine + Ammonia (R01560, EC 3.5.4.4). Catalysed by adenosine deaminase: ADA (102107545); purine-nucleoside/S-methyl-5'-thioadenosine phosphorylase / adenosine deaminase: LACC1 (102110001); adenosine deaminase CECR1: ADA2 (102106459).
(5) Inosine <=> Hypoxanthine. Inosine + Orthophosphate <=> Hypoxanthine + alpha-D-Ribose 1-phosphate (R01863, EC 2.4.2.1). Catalysed by purine-nucleoside phosphorylase: PNP (102101306), PNP (102103558); purine-nucleoside/S-methyl-5'-thioadenosine phosphorylase / adenosine deaminase: LACC1.
(6) Hypoxanthine => Xanthine. Hypoxanthine + NAD+ + H2O <=> Xanthine + NADH + H+ (R01768, EC 1.17.1.4). Catalysed by xanthine dehydrogenase/oxidase: XDH (102106931). Alternatively: Hypoxanthine + Oxygen + H2O <=> Xanthine + Hydrogen peroxide (R01769, EC 1.17.3.2). Catalysed by xanthine dehydrogenase/oxidase: XDH.
(7) Xanthine => Urate. Xanthine + NAD+ + H2O <=> Urate + NADH + H+ (R02103, EC 1.17.1.4). Catalysed by xanthine dehydrogenase/oxidase: XDH. Alternatively: Xanthine + H2O + Oxygen <=> Urate + Hydrogen peroxide (R02107, EC 1.17.3.2). Catalysed by xanthine dehydrogenase/oxidase: XDH.

## Pyrimidine deoxyribonucleotide biosynthesis, UDP => dTTP (module M00938, complete in this genome)
(1) UDP <=> dUDP. Reaction R02018 (RRM1, RRM2, RRM2B), as in step 7 of module M00053.
(2) dUDP <=> dUTP. Reaction R02331 (NME3, 102109073, 102109256, NME6, NME4, NME7, AK9), as in step 8 of module M00053.
(3) dUTP => dUMP. dUTP + H2O <=> dUMP + Diphosphate (R02100, EC 3.6.1.23). Catalysed by dUTP diphosphatase: DUT (102102680).
(4) dUMP => dTMP. dUMP + 5,10-Methylenetetrahydrofolate <=> Dihydrofolate + dTMP (R02101, EC 2.1.1.45). Catalysed by thymidylate synthase: TYMS (102101636).
(5) dTMP => dTDP. ATP + dTMP <=> ADP + dTDP (R02094, EC 2.7.4.9). Catalysed by dTMP kinase: DTYMK (102105451).
(6) dTDP <=> dTTP. ATP + dTDP <=> ADP + dTTP (R02093, EC 2.7.4.6). Catalysed by nucleoside-diphosphate kinase: NME3, 102109073, 102109256, NME6, NME4, NME7; adenylate/nucleoside-diphosphate kinase: AK9.

## Adenine ribonucleotide biosynthesis, IMP => ADP,ATP (module M00049, complete in this genome)
(1) IMP => N6-(1,2-Dicarboxyethyl)-AMP. GTP + IMP + L-Aspartate <=> GDP + Orthophosphate + N6-(1,2-Dicarboxyethyl)-AMP (R01135, EC 6.3.4.4). Catalysed by adenylosuccinate synthase: ADSS1 (102105293), ADSS2 (102111842).
(2) N6-(1,2-Dicarboxyethyl)-AMP => AMP. N6-(1,2-Dicarboxyethyl)-AMP <=> Fumarate + AMP (R01083, EC 4.3.2.2). Catalysed by adenylosuccinate lyase: ADSL (102101611).
(3) AMP <=> ADP. ATP + AMP <=> 2 ADP (R00127, EC 2.7.4.3). Catalysed by adenylate kinase: AK2 (102100197), AK4 (102100596), AK5 (102101085), AK7 (102101388), AK1 (102103075), AK8 (102110983); adenylate kinase: AK6 (102113515); adenylate/nucleoside-diphosphate kinase: AK9. Alternatively: Nucleoside triphosphate + AMP <=> NDP + ADP (R00333, EC 2.7.4.10). Catalysed by nucleoside-triphosphate--adenylate kinase: AK3 (102111260).
(4) ADP <=> ATP. ATP + NDP <=> ADP + Nucleoside triphosphate (R00331, EC 2.7.4.6). Catalysed by nucleoside-diphosphate kinase: NME3, 102109073, 102109256, NME6, NME4, NME7; adenylate/nucleoside-diphosphate kinase: AK9.

## Guanine ribonucleotide biosynthesis, IMP => GDP,GTP (module M00050, complete in this genome)
(1) IMP => Xanthosine 5'-phosphate. IMP + NAD+ + H2O <=> Xanthosine 5'-phosphate + NADH + H+ (R01130, EC 1.1.1.205). Catalysed by IMP dehydrogenase: IMPDH2 (102103545), IMPDH1 (102110866).
(2) Xanthosine 5'-phosphate => GMP. ATP + Xanthosine 5'-phosphate + Ammonia <=> AMP + Diphosphate + GMP (R01230, EC 6.3.5.2). Catalysed by GMP synthase (glutamine-hydrolysing): GMPS (102110147). Alternatively: ATP + Xanthosine 5'-phosphate + L-Glutamine + H2O <=> AMP + Diphosphate + GMP + L-Glutamate (R01231, EC 6.3.5.2). Catalysed by GMP synthase (glutamine-hydrolysing): GMPS.
(3) GMP <=> GDP. ATP + GMP <=> ADP + GDP (R00332, EC 2.7.4.8). Catalysed by guanylate kinase: GUK1 (102113075).
(4) GDP <=> GTP. ATP + GDP <=> ADP + GTP (R00330, EC 2.7.4.6). Catalysed by nucleoside-diphosphate kinase: NME3, 102109073, 102109256, NME6, NME4, NME7; adenylate/nucleoside-diphosphate kinase: AK9.

## Pyrimidine ribonucleotide biosynthesis, UMP => UDP/UTP,CDP/CTP (module M00052, complete in this genome)
(1) UMP <=> UDP. ATP + UMP <=> ADP + UDP (R00158, EC 2.7.4.14). Catalysed by UMP-CMP kinase: CMPK1 (102099991); UMP-CMP kinase 2, mitochondrial: CMPK2 (102101770).
(2) UDP <=> UTP. ATP + UDP <=> ADP + UTP (R00156, EC 2.7.4.6). Catalysed by nucleoside-diphosphate kinase: NME3, 102109073, 102109256, NME6, NME4, NME7; adenylate/nucleoside-diphosphate kinase: AK9.
(3) UTP => CTP. ATP + UTP + Ammonia <=> ADP + Orthophosphate + CTP (R00571, EC 6.3.4.2). Catalysed by CTP synthase: CTPS1 (102106762), CTPS2 (102109701). Alternatively: ATP + UTP + L-Glutamine + H2O <=> ADP + Orthophosphate + CTP + L-Glutamate (R00573, EC 6.3.4.2). Catalysed by CTP synthase: CTPS1, CTPS2.
(4) CTP <=> CDP. ATP + CDP <=> ADP + CTP (R00570, EC 2.7.4.6). Catalysed by nucleoside-diphosphate kinase: NME3, 102109073, 102109256, NME6, NME4, NME7; adenylate/nucleoside-diphosphate kinase: AK9.

## Guanine ribonucleotide degradation, GMP => Urate (module M00959, complete in this genome)
(1) GMP => Guanosine. GMP + H2O <=> Guanosine + Orthophosphate (R01227, EC 3.1.3.5). Catalysed by 5'-nucleotidase: NT5C, NT5C1B, NT5C2, NT5M, NT5DC4, LOC102112924, NT5C1A; 5'-nucleotidase: NT5E.
(2) Guanosine <=> Guanine. Guanosine + Orthophosphate <=> Guanine + alpha-D-Ribose 1-phosphate (R02147, EC 2.4.2.1). Catalysed by purine-nucleoside phosphorylase: PNP; purine-nucleoside/S-methyl-5'-thioadenosine phosphorylase / adenosine deaminase: LACC1.
(3) Guanine => Xanthine. Guanine + H2O <=> Xanthine + Ammonia (R01676, EC 3.5.4.3). Catalysed by guanine deaminase: GDA (102102898).
(4) Xanthine => Urate. Reaction R02103 (XDH), as in step 7 of module M00958. Alternatively: Reaction R02107 (XDH), as in step 7 of module M00958.

## Further reactions
- ADP => AMP. ADP + H2O <=> AMP + Orthophosphate (R00122, EC 3.6.1.5). Catalysed by apyrase: ENTPD3 (102099317), 102105445, ENTPD8 (102107727), ENTPD1 (102110072).
- Adenine <=> AMP. AMP + Diphosphate <=> Adenine + 5-Phospho-alpha-D-ribose 1-diphosphate (R00190, EC 2.4.2.7). Catalysed by adenine phosphoribosyltransferase: APRT (102100824).
- Hypoxanthine => IMP. IMP + Diphosphate <=> Hypoxanthine + 5-Phospho-alpha-D-ribose 1-diphosphate (R01132, EC 2.4.2.8). Catalysed by hypoxanthine phosphoribosyltransferase: HPRT1 (102105932), 102108426.
- GDP => GMP. GDP + H2O <=> GMP + Orthophosphate (R00328, EC 3.6.1.5, 3.6.1.6). Catalysed by apyrase: ENTPD3, 102105445, ENTPD8, ENTPD1; ectonucleoside triphosphate diphosphohydrolase 5/6: ENTPD5 (102106545), ENTPD6 (102109632); soluble calcium-activated nucleotidase 1: CANT1 (102108288); ectonucleoside triphosphate diphosphohydrolase 4: ENTPD4 (102101855).
- GMP => IMP. IMP + Ammonia + NADP+ <=> GMP + NADPH + H+ (R01134, EC 1.7.1.7). Catalysed by GMP reductase: GMPR (102102320).
- Deoxyguanosine => dGMP. ATP + Deoxyguanosine <=> ADP + dGMP (R01967, EC 2.7.1.113). Catalysed by deoxycitidine/deoxyadenosine/deoxyguanosine kinase: DCK (102106204), 102108269; deoxyguanosine kinase: DGUOK (102105398).
- dGMP => Deoxyguanosine. dGMP + H2O <=> Deoxyguanosine + Orthophosphate (R01968, EC 3.1.3.5, 3.1.3.89). Catalysed by 5'-nucleotidase: NT5C, NT5C1B, NT5C2, NT5M, NT5DC4, LOC102112924, NT5C1A; 5'-deoxynucleotidase: HDDC2 (102099611); 5'-nucleotidase: NT5E.
- Deoxyguanosine <=> Guanine. Deoxyguanosine + Orthophosphate <=> Guanine + 2-Deoxy-D-ribose 1-phosphate (R01969, EC 2.4.2.1). Catalysed by purine-nucleoside phosphorylase: PNP.
- Guanine => GMP. GMP + Diphosphate <=> Guanine + 5-Phospho-alpha-D-ribose 1-diphosphate (R01229, EC 2.4.2.8). Catalysed by hypoxanthine phosphoribosyltransferase: HPRT1, 102108426.
- dGMP <=> dGDP. ATP + dGMP <=> ADP + dGDP (R02090, EC 2.7.4.8). Catalysed by guanylate kinase: GUK1.
- CDP => CMP. CDP + H2O <=> CMP + Orthophosphate (R00514, EC 3.6.1.5). Catalysed by apyrase: ENTPD3, 102105445, ENTPD8, ENTPD1.
- UMP => Uridine. UMP + H2O <=> Uridine + Orthophosphate (R00963, EC 3.1.3.5). Catalysed by 5'-nucleotidase: NT5C, NT5C1B, NT5C2, NT5M, NT5DC4, LOC102112924, NT5C1A; 5'-nucleotidase: NT5E.
- Uridine => UMP. ATP + Uridine <=> ADP + UMP (R00964, EC 2.7.1.48). Catalysed by uridine kinase: UCK2 (102100019), UCK1 (102101285), LOC102105518 (102105518), UCKL1 (102108814).
- Uridine => UMP. GTP + Uridine <=> GDP + UMP (R00968, EC 2.7.1.48). Catalysed by uridine kinase: UCK2, UCK1, LOC102105518, UCKL1.
- Uridine <=> Uracil. Uridine + Orthophosphate <=> Uracil + alpha-D-Ribose 1-phosphate (R01876, EC 2.4.2.3). Catalysed by uridine phosphorylase: UPP1 (102107064), UPP2 (102110071).
- CMP => Cytidine. CMP + H2O <=> Cytidine + Orthophosphate (R00511, EC 3.1.3.5, 3.1.3.91). Catalysed by 5'-nucleotidase: NT5C, NT5C1B, NT5C2, NT5M, NT5DC4, LOC102112924, NT5C1A; 5'-nucleotidase: NT5E; 7-methylguanosine nucleotidase: NT5C3A (102110067), NT5C3B (102114629).
- Cytidine => CMP. ATP + Cytidine <=> ADP + CMP (R00513, EC 2.7.1.48). Catalysed by uridine kinase: UCK2, UCK1, LOC102105518, UCKL1.
- CMP <=> CDP. ATP + CMP <=> ADP + CDP (R00512, EC 2.7.4.14). Catalysed by UMP-CMP kinase: CMPK1; UMP-CMP kinase 2, mitochondrial: CMPK2.
- Cytidine => CMP. GTP + Cytidine <=> GDP + CMP (R00517, EC 2.7.1.48). Catalysed by uridine kinase: UCK2, UCK1, LOC102105518, UCKL1.
- Cytidine => Uridine. Cytidine + H2O <=> Uridine + Ammonia (R01878, EC 3.5.4.5). Catalysed by cytidine deaminase: CDA (102103814).
- dCMP => dUMP. dCMP + H2O <=> dUMP + Ammonia (R01663, EC 3.5.4.12). Catalysed by dCMP deaminase: DCTD (102102236).
- dUMP => dUDP. ATP + dUMP <=> ADP + dUDP (R02098, EC 2.7.4.9). Catalysed by dTMP kinase: DTYMK.
- dUMP => Deoxyuridine. dUMP + H2O <=> Deoxyuridine + Orthophosphate (R02102, EC 3.1.3.5, 3.1.3.89). Catalysed by 5'-nucleotidase: NT5C, NT5C1B, NT5C2, NT5M, NT5DC4, LOC102112924, NT5C1A; 5'-deoxynucleotidase: HDDC2; 5'-nucleotidase: NT5E.
- Deoxyuridine => dUMP. ATP + Deoxyuridine <=> ADP + dUMP (R02099, EC 2.7.1.21). Catalysed by thymidine kinase: TK1 (102107197), TK2 (102111849).
- dCMP => Deoxycytidine. dCMP + H2O <=> Deoxycytidine + Orthophosphate (R01664, EC 3.1.3.5, 3.1.3.89). Catalysed by 5'-nucleotidase: NT5C, NT5C1B, NT5C2, NT5M, NT5DC4, LOC102112924, NT5C1A; 5'-deoxynucleotidase: HDDC2; 5'-nucleotidase: NT5E.
- Deoxycytidine => dCMP. ATP + Deoxycytidine <=> ADP + dCMP (R01666, EC 2.7.1.74). Catalysed by deoxycitidine/deoxyadenosine/deoxyguanosine kinase: DCK, 102108269.
- dCMP <=> dCDP. ATP + dCMP <=> ADP + dCDP (R01665, EC 2.7.4.14). Catalysed by UMP-CMP kinase: CMPK1; UMP-CMP kinase 2, mitochondrial: CMPK2.
- Deoxycytidine => Deoxyuridine. Deoxycytidine + H2O <=> Deoxyuridine + Ammonia (R02485, EC 3.5.4.5). Catalysed by cytidine deaminase: CDA.
- dTMP => Thymidine. dTMP + H2O <=> Thymidine + Orthophosphate (R01569, EC 3.1.3.5, 3.1.3.89). Catalysed by 5'-nucleotidase: NT5C, NT5C1B, NT5C2, NT5M, NT5DC4, LOC102112924, NT5C1A; 5'-deoxynucleotidase: HDDC2; 5'-nucleotidase: NT5E.
- Thymidine => dTMP. ATP + Thymidine <=> ADP + dTMP (R01567, EC 2.7.1.21). Catalysed by thymidine kinase: TK1, TK2.
- Thymidine <=> Thymine. Thymidine + Orthophosphate <=> Thymine + 2-Deoxy-D-ribose 1-phosphate (R01570, EC 2.4.2.4). Catalysed by thymidine phosphorylase: TYMP (102112523).
- dTDP => dTMP. dTDP + H2O <=> dTMP + Orthophosphate (R02092, EC 3.6.1.5). Catalysed by apyrase: ENTPD3, 102105445, ENTPD8, ENTPD1.
- dTTP => dTDP. dTTP + H2O <=> dTDP + Orthophosphate (R02095, EC 3.6.1.5). Catalysed by apyrase: ENTPD3, 102105445, ENTPD8, ENTPD1.
- dTTP => dTMP. dTTP + H2O <=> dTMP + Diphosphate (R11323, EC 3.6.1.9, 3.6.1.-). Catalysed by ectonucleotide pyrophosphatase/phosphodiesterase family member 1/3: ENPP1 (102099744), ENPP3 (102101638); putative bifunctional nucleoside triphosphate pyrophosphatase / methyltransferase: ASMTL (102112527).
- Adenosine <=> AMP. ATP + Adenosine <=> ADP + AMP (R00185, EC 2.7.1.20). Catalysed by adenosine kinase: ADK (102103787).
- Adenosine <=> Adenine. Adenosine + Orthophosphate <=> Adenine + alpha-D-Ribose 1-phosphate (R01561, EC 2.4.2.1). Catalysed by purine-nucleoside phosphorylase: PNP; purine-nucleoside/S-methyl-5'-thioadenosine phosphorylase / adenosine deaminase: LACC1.
- Xanthine => Xanthosine 5'-phosphate. Xanthosine 5'-phosphate + Diphosphate <=> Xanthine + 5-Phospho-alpha-D-ribose 1-diphosphate (R02142, EC 2.4.2.8). Catalysed by hypoxanthine phosphoribosyltransferase: HPRT1, 102108426.
- Xanthosine 5'-phosphate => Xanthosine. Xanthosine 5'-phosphate + H2O <=> Xanthosine + Orthophosphate (R02719, EC 3.1.3.5). Catalysed by 5'-nucleotidase: NT5C, NT5C1B, NT5C2, NT5M, NT5DC4, LOC102112924, NT5C1A; 5'-nucleotidase: NT5E.
- Xanthosine <=> Xanthine. Xanthosine + Orthophosphate <=> Xanthine + alpha-D-Ribose 1-phosphate (R02297, EC 2.4.2.1). Catalysed by purine-nucleoside phosphorylase: PNP.
- ATP => ADP. ATP + H2O <=> ADP + Orthophosphate (R00086, EC 3.6.1.15, 3.6.1.5, 3.6.1.-). Catalysed by adenosinetriphosphatase: ENTPD2 (102104773); apyrase: ENTPD3, 102105445, ENTPD8, ENTPD1; nucleoside-triphosphatase: NTPCR (102099376).
- ATP => AMP. ATP + H2O <=> AMP + Diphosphate (R00087, EC 3.6.1.9). Catalysed by ectonucleotide pyrophosphatase/phosphodiesterase family member 1/3: ENPP1, ENPP3.
- GTP => GDP. GTP + H2O <=> GDP + Orthophosphate (R00335, EC 3.6.1.5). Catalysed by apyrase: ENTPD3, 102105445, ENTPD8, ENTPD1.
- GTP => GMP. GTP + H2O <=> GMP + Diphosphate (R00426, EC 3.6.1.9). Catalysed by ectonucleotide pyrophosphatase/phosphodiesterase family member 1/3: ENPP1, ENPP3.
- UTP => UDP. UTP + H2O <=> UDP + Orthophosphate (R00159, EC 3.6.1.5). Catalysed by apyrase: ENTPD3, 102105445, ENTPD8, ENTPD1.
- UTP => UMP. UTP + H2O <=> UMP + Diphosphate (R00662, EC 3.6.1.9, 3.6.1.-). Catalysed by ectonucleotide pyrophosphatase/phosphodiesterase family member 1/3: ENPP1, ENPP3; putative bifunctional nucleoside triphosphate pyrophosphatase / methyltransferase: ASMTL.
- CTP => CMP. CTP + H2O <=> CMP + Diphosphate (R00515, EC 3.6.1.9, 3.6.1.-). Catalysed by ectonucleotide pyrophosphatase/phosphodiesterase family member 1/3: ENPP1, ENPP3; putative bifunctional nucleoside triphosphate pyrophosphatase / methyltransferase: ASMTL.
- CTP => CDP. CTP + H2O <=> CDP + Orthophosphate (R00569, EC 3.6.1.5). Catalysed by apyrase: ENTPD3, 102105445, ENTPD8, ENTPD1.
- XTP => Xanthosine 5'-phosphate. XTP + H2O <=> Xanthosine 5'-phosphate + Diphosphate (R02720, EC 3.6.1.66). Catalysed by XTP/dITP diphosphohydrolase: ITPA (102111896).
- dIDP <=> dITP. ATP + dIDP <=> ADP + dITP (R03530, EC 2.7.4.6). Catalysed by nucleoside-diphosphate kinase: NME3, 102109073, 102109256, NME6, NME4, NME7; adenylate/nucleoside-diphosphate kinase: AK9.
- dITP => 2'-Deoxyinosine 5'-phosphate. dITP + H2O <=> 2'-Deoxyinosine 5'-phosphate + Diphosphate (R03531, EC 3.6.1.66). Catalysed by XTP/dITP diphosphohydrolase: ITPA.
- 2'-Deoxyinosine 5'-phosphate => Deoxyinosine. 2'-Deoxyinosine 5'-phosphate + H2O <=> Deoxyinosine + Orthophosphate (R12958, EC 3.1.3.5, 3.1.3.89). Catalysed by 5'-nucleotidase: NT5C, NT5C1B, NT5C2, NT5M, NT5DC4, LOC102112924, NT5C1A; 5'-deoxynucleotidase: HDDC2; 5'-nucleotidase: NT5E.
- Deoxyinosine <=> Hypoxanthine. Deoxyinosine + Orthophosphate <=> Hypoxanthine + 2-Deoxy-D-ribose 1-phosphate (R02748, EC 2.4.2.1). Catalysed by purine-nucleoside phosphorylase: PNP.
- ITP => IDP. ITP + H2O <=> IDP + Orthophosphate (R00719, EC 3.6.1.5). Catalysed by apyrase: ENTPD3, 102105445, ENTPD8, ENTPD1.
- IDP <=> ITP. ATP + IDP <=> ADP + ITP (R00722, EC 2.7.4.6). Catalysed by nucleoside-diphosphate kinase: NME3, 102109073, 102109256, NME6, NME4, NME7; adenylate/nucleoside-diphosphate kinase: AK9.
- IDP => IMP. IDP + H2O <=> IMP + Orthophosphate (R00961, EC 3.6.1.5, 3.6.1.6). Catalysed by apyrase: ENTPD3, 102105445, ENTPD8, ENTPD1; ectonucleoside triphosphate diphosphohydrolase 5/6: ENTPD5, ENTPD6; soluble calcium-activated nucleotidase 1: CANT1; ectonucleoside triphosphate diphosphohydrolase 4: ENTPD4.
- dAMP <=> dADP. ATP + dAMP <=> ADP + dADP (R01547, EC 2.7.4.3). Catalysed by adenylate kinase: AK2, AK4, AK5, AK7, AK1, AK8; adenylate kinase: AK6; adenylate/nucleoside-diphosphate kinase: AK9.
- dAMP => Deoxyadenosine. dAMP + H2O <=> Deoxyadenosine + Orthophosphate (R02088, EC 3.1.3.5, 3.1.3.89). Catalysed by 5'-nucleotidase: NT5C, NT5C1B, NT5C2, NT5M, NT5DC4, LOC102112924, NT5C1A; 5'-deoxynucleotidase: HDDC2; 5'-nucleotidase: NT5E.
- Deoxyadenosine => dAMP. ATP + Deoxyadenosine <=> ADP + dAMP (R02089, EC 2.7.1.76). Catalysed by deoxycitidine/deoxyadenosine/deoxyguanosine kinase: DCK, 102108269.
- Deoxyadenosine => Deoxyinosine. Deoxyadenosine + H2O <=> Deoxyinosine + Ammonia (R02556, EC 3.5.4.4). Catalysed by adenosine deaminase: ADA; adenosine deaminase CECR1: ADA2.
- Deoxyadenosine <=> Adenine. Deoxyadenosine + Orthophosphate <=> Adenine + 2-Deoxy-D-ribose 1-phosphate (R02557, EC 2.4.2.1). Catalysed by purine-nucleoside phosphorylase: PNP.

## Modules complete in this genome
- Adenine ribonucleotide biosynthesis, IMP => ADP,ATP (M00049)
- Guanine ribonucleotide biosynthesis, IMP => GDP,GTP (M00050)
- Pyrimidine ribonucleotide biosynthesis, UMP => UDP/UTP,CDP/CTP (M00052)
- Deoxyribonucleotide biosynthesis, ADP/GDP/CDP/UDP => dATP/dGTP/dCTP/dUTP (M00053)
- Pyrimidine deoxyribonucleotide biosynthesis, UDP => dTTP (M00938)
- Guanine ribonucleotide degradation, GMP => Urate (M00959)
- Adenine ribonucleotide degradation, AMP => Urate (M00958)
